Pyruvate metabolism in Lactobacillus kefiranofaciens subsp. kefirgranum DSM 10550 = JCM 8572
Subsystem of Lactobacillus kefiranofaciens subsp. kefirgranum DSM 10550 = JCM 8572 (Tjmoutinho/Lactobacillus), a genome-scale metabolic model of Lactobacillus kefiranofaciens subsp. kefirgranum DSM 10550 = JCM 8572. It holds 8 reactions and 8 genes.
The model file names no subsystems; reactions are grouped by the subsystem or pathway that their identifiers have in BiGG, VMH, KEGG or MetaCyc, so a group may be only a fragment of its pathway.

- 2 Cytochrome c3+ + D-Lactate <-> Pyruvate + 2 H+ + 2 Cytochrome c2+ in the cytosol. (R)-Lactate:ferricytochrome-c 2-oxidoreductase (EC 1.1.2.4), encoded by 1423828_._4_._peg_._1778.
- O2 + Phosphate + Pyruvate + H+ -> CO2 + H2O2 + Acetylphosphate in the cytosol. Pyruvate:oxygen 2-oxidoreductase (phosphorylating) (EC 1.2.3.3), encoded by 1423828_._4_._peg_._1315.
- PPi + Acetate <-> Phosphate + Acetylphosphate in the cytosol. diphosphate:acetate phosphotransferase (EC 2.7.2.12), encoded by 1423828_._4_._peg_._77.
- H2O + ATP + Pyruvate -> Phosphate + AMP + Phosphoenolpyruvate + 3 H+ in the cytosol. ATP:pyruvate,water phosphotransferase (EC 2.7.9.2), encoded by 1423828_._4_._peg_._67.
- NAD + D-Lactate <-> NADH + Pyruvate + H+ in the cytosol. (R)-Lactate:NAD+ oxidoreductase (EC 1.1.1.28), encoded by 1423828_._4_._peg_._1778 or 1423828_._4_._peg_._1778.
- 2 Cytochrome c3+ + L-Lactate <-> Pyruvate + 2 H+ + 2 Cytochrome c2+ in the cytosol. (S)-Lactate:ferricytochrome-c 2-oxidoreductase (EC 1.1.2.3), encoded by 1423828_._4_._peg_._1121 or 1423828_._4_._peg_._1658 or 1423828_._4_._peg_._2082.
- Oxaloacetate + H+ -> CO2 + Pyruvate in the cytosol. oxaloacetate carboxy-lyase (pyruvate-forming) (EC 1.1.1.38, 1.1.1.40, 4.1.1.112), encoded by 1423828_._4_._peg_._1181.
- H2O + NADP + 2-Oxopropanal -> NADPH + Pyruvate + 2 H+ in the cytosol. 2-Oxopropanal:NADP+ oxidoreductase (EC 1.2.1.49), no gene assigned.

Genes: 1423828_._4_._peg_._1315, 1423828_._4_._peg_._1778, 1423828_._4_._peg_._67, 1423828_._4_._peg_._1181, 1423828_._4_._peg_._1121, 1423828_._4_._peg_._1658, 1423828_._4_._peg_._2082, 1423828_._4_._peg_._77